364 (emmaatlls/git_repository_emma): PHAs Metabolism
Organism: an organism or community that the file does not name
79 reactions and 3 genes.
The model file names no subsystems; reactions are grouped by the subsystem or pathway that their identifiers have in BiGG, VMH, KEGG or MetaCyc, so a group may be only a fragment of its pathway.

reaction | equation | compartment | EC | gene rule | PMID
3 Hydroxyacyl ACPCoA Transacylase | (R)-3-Hydroxytetradecanoyl-[acyl-carrier protein] + CoA <-> Acyl carrier protein + (R)-3-hydroxytetradecanoyl-coa | cytosol | - | - | -
R hydroxy acyl CoA thioesterase  C140 | (R)-3-hydroxytetradecanoyl-coa + H2O -> 3 Hydroxytetradecanoic acid + CoA + H+ | cytosol | - | POLKBP_00778 | -
R 3 Hydroxyacid Acyl CoA Synthetase  C140 | 3 Hydroxytetradecanoic acid + ATP + CoA -> (R)-3-hydroxytetradecanoyl-coa + AMP + Diphosphate | cytosol | - | POLKBP_01362 | -
3R  3 Hydroxyacyl CoANADP oxidoreductase | 3-Oxotetradecanoyl-CoA + H+ + NADPH <-> (R)-3-hydroxytetradecanoyl-coa + NADP+ | cytosol | 1.1.1.36 | POLKBP_02777 | -
R 3 Hydroxyacid Acyl CoA Synthetase  C40 | ATP + (R)-3-Hydroxybutanoate + CoA -> (R)-3-Hydroxybutyryl-CoA + AMP + Diphosphate | cytosol | - | POLKBP_01362 | -
3R  3 Hydroxyacyl CoANADP oxidoreductase | 3-Oxodecanoyl-CoA + H+ + NADPH <-> (R)-Hydroxydecanoyl-CoA + NADP+ | cytosol | 1.1.1.36 | POLKBP_02777 | -
R hydroxy acyl CoA thioesterase  C100 | (R)-Hydroxydecanoyl-CoA + H2O -> 3 hydroxydecanoic acid + CoA + H+ | cytosol | - | POLKBP_00778 | -
R 3 Hydroxyacid Acyl CoA Synthetase  C100 | 3 hydroxydecanoic acid + ATP + CoA -> (R)-Hydroxydecanoyl-CoA + AMP + Diphosphate | cytosol | - | POLKBP_01362 | -
3R  3 Hydroxyacyl CoANADP oxidoreductase | 3 oxo 4Z decenoyl CoA + H+ + NADPH <-> 3 Hydroxy 4Z decenoyl CoA + NADP+ | cytosol | - | POLKBP_02777 | -
3 hydroxyacyl Coa dehydratase   R  3 hydroxy  4Z  decenyl CoA | 3 Hydroxy 4Z decenoyl CoA <-> 2 trans 4 cis decadienoyl CoA + H2O | cytosol | - | - | -
R hydroxy phenyl acyl CoA thioesterase  C101 | 3 Hydroxy 4Z decenoyl CoA + H2O -> 3 Hydroxy 4Z decenic acid + CoA + H+ | cytosol | - | POLKBP_00778 | -
R 3 Hydroxyacid Acyl CoA Synthetase  C101 | 3 Hydroxy 4Z decenic acid + ATP + CoA -> 3 Hydroxy 4Z decenoyl CoA + AMP + Diphosphate | cytosol | - | POLKBP_01362 | -
R  Hydroxyacyl CoANADP oxidoreductase | 3-Oxododecanoyl-CoA + H+ + NADPH <-> (R)-3-Hydroxydodecanoyl-CoA + NADP+ | cytosol | - | POLKBP_02777 | -
R hydroxy acyl CoA thioesterase  C120 | (R)-3-Hydroxydodecanoyl-CoA + H2O -> 3 Hydroxydodecanoic acid + CoA + H+ | cytosol | - | POLKBP_00778 | -
R 3 Hydroxyacid Acyl CoA Synthetase  C120 | 3 Hydroxydodecanoic acid + ATP + CoA -> (R)-3-Hydroxydodecanoyl-CoA + AMP + Diphosphate | cytosol | - | POLKBP_01362 | -
R  Hydroxyacyl CoANADP oxidoreductase | 3 oxo 5Z dodedecenyl CoA + H+ + NADPH <-> (R)-Hydroxydodecanoyl-5-en-CoA + NADP+ | cytosol | - | POLKBP_02777 | -
3 hydroxyacyl Coa dehydratase   3R  3 hydroxy  5Z  dodedecenyl CoA | (R)-Hydroxydodecanoyl-5-en-CoA <-> Trans cis dodedeca 2 5 dienoyl CoA + H2O | cytosol | - | - | -
R hydroxy acyl CoA thioesterase  C121 | (R)-Hydroxydodecanoyl-5-en-CoA + H2O -> 3 Hydroxydodecanoic 5 en acid + CoA + H+ | cytosol | - | POLKBP_00778 | -
R 3 Hydroxyacid Acyl CoA Synthetase  C121 | 3 Hydroxydodecanoic 5 en acid + ATP + CoA -> (R)-Hydroxydodecanoyl-5-en-CoA + AMP + Diphosphate | cytosol | - | POLKBP_01362 | -
R  Hydroxyacyl CoANADP oxidoreductase | 3 oxo 6Z dodedecenyl CoA + H+ + NADPH <-> 3 hydroxy 6Z dodedecenyl CoA + NADP+ | cytosol | - | POLKBP_02777 | -
3 hydroxyacyl Coa dehydratase   R  3 hydroxy  6Z  dodedecenyl CoA | 3 hydroxy 6Z dodedecenyl CoA <-> Trans cis dodedec 2 6 dienoyl CoA + H2O | cytosol | - | - | -
R hydroxy acyl CoA thioesterase  C121d6 | 3 hydroxy 6Z dodedecenyl CoA + H2O -> 3 Hydroxydodecanoic 6 en acid + CoA + H+ | cytosol | - | POLKBP_00778 | -
R 3 Hydroxyacid Acyl CoA Synthetase  C121d6 | 3 Hydroxydodecanoic 6 en acid + ATP + CoA -> 3 hydroxy 6Z dodedecenyl CoA + AMP + Diphosphate | cytosol | - | POLKBP_01362 | -
R  Hydroxyacyl CoANADP oxidoreductase | 3 oxo 5Z tetradecenyl CoA + H+ + NADPH <-> 3 hydroxy 5Z tetradecenyl CoA + NADP+ | cytosol | - | POLKBP_02777 | -
3 hydroxyacyl Coa dehydratase   3R  3 hydroxy  5Z  tetradecenyl CoA | 3 hydroxy 5Z tetradecenyl CoA <-> H2O + Trans cis tetradeca 2 5 dienoyl CoA | cytosol | - | - | -
R hydroxy acyl CoA thioesterase  C141 | 3 hydroxy 5Z tetradecenyl CoA + H2O -> 3 hydroxy 5Z tetradecenic acid + CoA + H+ | cytosol | - | POLKBP_00778 | -
R 3 Hydroxyacid Acyl CoA Synthetase  C141 | 3 hydroxy 5Z tetradecenic acid + ATP + CoA -> 3 hydroxy 5Z tetradecenyl CoA + AMP + Diphosphate | cytosol | - | POLKBP_01362 | -
R  Hydroxyacyl CoANADP oxidoreductase | 3 oxo 7Z tetradecenyl CoA + H+ + NADPH <-> (R)-3-hydroxy-cis-myristol-7-eoyl-CoA + NADP+ | cytosol | - | POLKBP_02777 | -
3 hydroxyacyl Coa dehydratase   3R  3 hydroxy  7Z  tetradecenyl CoA | (R)-3-hydroxy-cis-myristol-7-eoyl-CoA <-> H2O + Trans cis tetradeca 2 7 dienoyl CoA | cytosol | - | - | -
R hydroxy acyl CoA thioesterase  C141 | (R)-3-hydroxy-cis-myristol-7-eoyl-CoA + H2O -> 3 hydroxy cis myristol 7 en + CoA + H+ | cytosol | - | POLKBP_00778 | -
R 3 Hydroxyacid Acyl CoA Synthetase  C141 | 3 hydroxy cis myristol 7 en + ATP + CoA -> (R)-3-hydroxy-cis-myristol-7-eoyl-CoA + AMP + Diphosphate | cytosol | - | POLKBP_01362 | -
R  Hydroxyacyl CoANADP oxidoreductase | 3 oxo 5Z 8Z tetradec dienyl CoA + H+ + NADPH <-> 3 hydroxy 5Z 8Z tetradecedienyl CoA + NADP+ | cytosol | - | POLKBP_02777 | -
R hydroxy acyl CoA thioesterase  C142 | 3 hydroxy 5Z 8Z tetradecedienyl CoA + H2O -> 3 hydroxy 5Z 8Z tetradecedienic acid + CoA + H+ | cytosol | - | POLKBP_00778 | -
R 3 Hydroxyacid Acyl CoA Synthetase  C142 | 3 hydroxy 5Z 8Z tetradecedienic acid + ATP + CoA -> 3 hydroxy 5Z 8Z tetradecedienyl CoA + AMP + Diphosphate | cytosol | - | POLKBP_01362 | -
3R  3 Hydroxyacyl CoANADP oxidoreductase | 3-Oxohexanoyl-CoA + H+ + NADPH <-> (R)-Hydroxyhexanoyl-CoA + NADP+ | cytosol | 1.1.1.36 | POLKBP_02777 | -
R hydroxy acyl CoA thioesterase  C60 | (R)-Hydroxyhexanoyl-CoA + H2O -> 3 hydroxyhexanoic acid + CoA + H+ | cytosol | - | POLKBP_00778 | -
R 3 Hydroxyacid Acyl CoA Synthetase  C60 | 3 hydroxyhexanoic acid + ATP + CoA -> (R)-Hydroxyhexanoyl-CoA + AMP + Diphosphate | cytosol | - | POLKBP_01362 | -
3R  3 Hydroxyacyl CoANADP oxidoreductase | 3 oxoheptanoyl CoA + H+ + NADPH <-> 3 Hydroxyheptanoyl CoA + NADP+ | cytosol | - | POLKBP_02777 | -
R hydroxy acyl CoA thioesterase  C70 | 3 Hydroxyheptanoyl CoA + H2O -> 3 hydroxyheptanoic acid + CoA + H+ | cytosol | - | POLKBP_00778 | -
R 3 Hydroxyacid Acyl CoA Synthetase  C70 | 3 hydroxyheptanoic acid + ATP + CoA -> 3 Hydroxyheptanoyl CoA + AMP + Diphosphate | cytosol | - | POLKBP_01362 | -
3R  3 Hydroxyacyl CoANADP oxidoreductase | 3-Oxooctanoyl-CoA + H+ + NADPH <-> (R)-Hydroxyoctanoyl-CoA + NADP+ | cytosol | 1.1.1.36 | POLKBP_02777 | -
R hydroxy acyl CoA thioesterase  C80 | (R)-Hydroxyoctanoyl-CoA + H2O -> 3 hydroxyoctanoic acid + CoA + H+ | cytosol | - | POLKBP_00778 | -
R 3 Hydroxyacid Acyl CoA Synthetase  C80 | 3 hydroxyoctanoic acid + ATP + CoA -> (R)-Hydroxyoctanoyl-CoA + AMP + Diphosphate | cytosol | - | POLKBP_01362 | -
3R  3 Hydroxyacyl CoANADP oxidoreductase | 3 Oxononanoyl CoA + H+ + NADPH <-> 3 Hydroxynonanoyl CoA + NADP+ | cytosol | - | POLKBP_02777 | -
R hydroxy acyl CoA thioesterase  C90 | 3 Hydroxynonanoyl CoA + H2O -> 3 hydroxynonanoic acid + CoA + H+ | cytosol | - | POLKBP_00778 | -
R 3 Hydroxyacid Acyl CoA Synthetase  C90 | 3 hydroxynonanoic acid + ATP + CoA -> 3 Hydroxynonanoyl CoA + AMP + Diphosphate | cytosol | - | POLKBP_01362 | -
R  Hydroxyacyl CoANADP oxidoreductase | 3 Oxophenyldecanoyl CoA + H+ + NADPH <-> 3 Hydroxyphenyldecanoyl CoA + NADP+ | cytosol | - | POLKBP_02777 | -
R hydroxy phenyl acyl CoA thioesterase  Phenyl C100 | 3 Hydroxyphenyldecanoyl CoA + H2O -> 3 Hydroxy 10 phenyldecanoic acid + CoA + H+ | cytosol | - | POLKBP_00778 | -
R 3 Hydroxyacid Acyl CoA Synthetase  Phenyl C100 | 3 Hydroxy 10 phenyldecanoic acid + ATP + CoA -> 3 Hydroxyphenyldecanoyl CoA + AMP + Diphosphate | cytosol | - | POLKBP_01362 | -
R  Hydroxyacyl CoANADP oxidoreductase | 3 Oxophenylbutanoyl CoA + H+ + NADPH <-> 3 Hydroxyphenylbutanoyl CoA + NADP+ | cytosol | - | POLKBP_02777 | -
3 hydroxyacyl Coa dehydratase   3R  3 hydroxyphenylbutanoyl CoA | 3 Hydroxyphenylbutanoyl CoA <-> H2O + 4 Phenyl but 2 enoyl CoA | cytosol | - | - | -
R hydroxy phenyl acyl CoA thioesterase  Phenyl C40 | 3 Hydroxyphenylbutanoyl CoA + H2O -> 3 Hydroxyphenylbutanoic acid + CoA + H+ | cytosol | - | POLKBP_00778 | -
R 3 Hydroxyacid Acyl CoA Synthetase  Phenyl C40 | 3 Hydroxyphenylbutanoic acid + ATP + CoA -> 3 Hydroxyphenylbutanoyl CoA + AMP + Diphosphate | cytosol | - | POLKBP_01362 | -
R  Hydroxyacyl CoANADP oxidoreductase | 3 Oxophenylpentanoyl CoA + H+ + NADPH <-> 3 Hydroxyphenylpentanoyl CoA + NADP+ | cytosol | - | POLKBP_02777 | -
3 hydroxyacyl Coa dehydratase   3R  3 hydroxyphenylpentanoyl CoA | 3 Hydroxyphenylpentanoyl CoA <-> H2O + Phenyl pent 2 enoyl CoA | cytosol | - | - | -
R hydroxy phenyl acyl CoA thioesterase  Phenyl C50 | 3 Hydroxyphenylpentanoyl CoA + H2O -> 3 Hydroxy 5 phenylpentanoic acic + CoA + H+ | cytosol | - | POLKBP_00778 | -
R 3 Hydroxyacid Acyl CoA Synthetase  Phenyl C50 | 3 Hydroxy 5 phenylpentanoic acic + ATP + CoA -> 3 Hydroxyphenylpentanoyl CoA + AMP + Diphosphate | cytosol | - | POLKBP_01362 | -
R  Hydroxyacyl CoANADP oxidoreductase | 3 Oxophenylhexanoyl CoA + H+ + NADPH <-> 3 Hydroxyphenylhexanoyl CoA + NADP+ | cytosol | - | POLKBP_02777 | -
R hydroxy phenyl acyl CoA thioesterase  Phenyl C60 | 3 Hydroxyphenylhexanoyl CoA + H2O -> 3 Hydroxy 6 phenylhexanoic acid + CoA + H+ | cytosol | - | POLKBP_00778 | -
R 3 Hydroxyacid Acyl CoA Synthetase  Phenyl C60 | 3 Hydroxy 6 phenylhexanoic acid + ATP + CoA -> 3 Hydroxyphenylhexanoyl CoA + AMP + Diphosphate | cytosol | - | POLKBP_01362 | -
R  Hydroxyacyl CoANADP oxidoreductase | 3 Oxophenylheptanoyl CoA + H+ + NADPH <-> 3 Hydroxyphenylheptanoyl CoA + NADP+ | cytosol | - | POLKBP_02777 | -
R hydroxy phenyl acyl CoA thioesterase  Phenyl C70 | 3 Hydroxyphenylheptanoyl CoA + H2O -> 3 Hydroxy 7 phenylheptanoic acid + CoA + H+ | cytosol | - | POLKBP_00778 | -
R 3 Hydroxyacid Acyl CoA Synthetase  Phenyl C70 | 3 Hydroxy 7 phenylheptanoic acid + ATP + CoA -> 3 Hydroxyphenylheptanoyl CoA + AMP + Diphosphate | cytosol | - | POLKBP_01362 | -
R  Hydroxyacyl CoANADP oxidoreductase | 3 Oxophenyloctanoyl CoA + H+ + NADPH <-> 3 Hydroxyphenyloctanoyl CoA + NADP+ | cytosol | - | POLKBP_02777 | -
3 hydroxyacyl Coa dehydratase   3R  3 hydroxyphenyloctanoyl CoA | 3 Hydroxyphenyloctanoyl CoA <-> H2O + Phenyl octa 2 enoyl CoA | cytosol | - | - | -
R hydroxy phenyl acyl CoA thioesterase  Phenyl C80 | 3 Hydroxyphenyloctanoyl CoA + H2O -> 3 Hydroxy 8 phenyloctanoic acid + CoA + H+ | cytosol | - | POLKBP_00778 | -
R 3 Hydroxyacid Acyl CoA Synthetase  Phenyl C80 | 3 Hydroxy 8 phenyloctanoic acid + ATP + CoA -> 3 Hydroxyphenyloctanoyl CoA + AMP + Diphosphate | cytosol | - | POLKBP_01362 | -
R  Hydroxyacyl CoANADP oxidoreductase | 3 Oxophenylnonanoyl CoA + H+ + NADPH <-> 3 Hydroxyphenylnonanoyl CoA + NADP+ | cytosol | - | POLKBP_02777 | -
R hydroxy phenyl acyl CoA thioesterase  Phenyl C90 | 3 Hydroxyphenylnonanoyl CoA + H2O -> 3 Hydroxy 9 phenylnonanoic acid + CoA + H+ | cytosol | - | POLKBP_00778 | -
R 3 Hydroxyacid Acyl CoA Synthetase  Phenyl C90 | 3 Hydroxy 9 phenylnonanoic acid + ATP + CoA -> 3 Hydroxyphenylnonanoyl CoA + AMP + Diphosphate | cytosol | - | POLKBP_01362 | -
R  Hydroxyacyl CoANADP oxidoreductase | 3 Oxo 6 acetylthiohexanoyl CoA + H+ + NADPH <-> 3 Hydroxy 6 acetylthiohexanoyl CoA + NADP+ | cytosol | - | POLKBP_02777 | -
R hydroxy acetylthio acyl CoA thioesterase  Acetylthio C60 | 3 Hydroxy 6 acetylthiohexanoyl CoA + H2O -> 3 Hydroxy 6acetylthiohexanoic acid + CoA + H+ | cytosol | - | POLKBP_00778 | -
R 3 Hydroxyacid Acyl CoA Synthetase  Acetylthio C60 | 3 Hydroxy 6acetylthiohexanoic acid + ATP + CoA -> 3 Hydroxy 6 acetylthiohexanoyl CoA + AMP + Diphosphate | cytosol | - | POLKBP_01362 | -
R 3 Hydroxyacid Acyl CoA Synthetase  C160 | 3 Hydroxyhexadecanoic acid + ATP + CoA -> 3 Hydroxyhexadecanoyl CoA + AMP + Diphosphate | cytosol | - | POLKBP_01362 | -
R hydroxy acyl CoA thioesterase  C160 | 3 Hydroxyhexadecanoyl CoA + H2O -> 3 Hydroxyhexadecanoic acid + CoA + H+ | cytosol | - | POLKBP_00778 | -
R 3 Hydroxyacid Acyl CoA Synthetase  C50 | 3 Hydroxypentanoic acid + ATP + CoA -> 3 Hydroxpypentoyl CoA + AMP + Diphosphate | cytosol | - | POLKBP_01362 | -
R hydroxy acyl CoA thioesterase  C50 | 3 Hydroxpypentoyl CoA + H2O -> 3 Hydroxypentanoic acid + CoA + H+ | cytosol | - | POLKBP_00778 | -
R 3 Hydroxyacid Acyl CoA Synthetase  Acetylthio C40 | 3 Hydroxy 4 acetylthiobutanoic acid + ATP + CoA -> 3 Hydroxy 4 acetylthiobutanyl CoA + AMP + Diphosphate | cytosol | - | POLKBP_01362 | -
R hydroxy acetylthio acyl CoA thioesterase  Acetylthio C40 | 3 Hydroxy 4 acetylthiobutanyl CoA + H2O -> 3 Hydroxy 4 acetylthiobutanoic acid + CoA + H+ | cytosol | - | POLKBP_00778 | -

Genes: POLKBP_01362, POLKBP_00778, POLKBP_02777